One subsystem of outputD (diCenzo-GC/Tn-Core), a genome-scale metabolic model of an organism or community that the file does not name: 32 reactions and 55 genes.
The model file names no subsystems; reactions are grouped by the subsystem or pathway that their identifiers have in BiGG, VMH, KEGG or MetaCyc, so a group may be only a fragment of its pathway.

1. magnesium transport in/out via permease (no H+), EC 1.A.35.-.-
   Mg [cytosol] ⇌ Mg [extracellular space]
   Genes: smc00874

2. NAD(P) transhydrogenase, EC 1.6.1.1
   NADH [cytosol] + NADP [cytosol] + 2 H+ [extracellular space] ⇌ 2 H+ [cytosol] + NAD [cytosol] + NADPH [cytosol]
   Genes: smc03938 and (smc03950 or smc03939)

3. ZN2t4
   H+ [extracellular space] + K+ [extracellular space] + Zn2+ [cytosol] ⇌ H+ [cytosol] + K+ [cytosol] + Zn2+ [extracellular space]
   Genes: smc04167

4. Orthophosphate-ABC transport, EC 3.6.3.27, 3.A.1.7.-, 7.3.2.1
   ATP [cytosol] + H2O [cytosol] + Phosphate [extracellular space] ⇌ H+ [cytosol] + ADP [cytosol] + 2 Phosphate [cytosol]
   Genes: smc02142 and (smc02144 or smc02145) and smc02143 and smc02146

5. cytochrome oxidase bd (menaquinol-8: 2 protons)
   2 H+ [cytosol] + 0.5 O2 [cytosol] + Menaquinol 8 [cytosol] → H2O [cytosol] + Menaquinone 8 [cytosol] + 2 H+ [extracellular space]
   Genes: smc00188 or smc02463 or smc00187

6. NADH dehydrogenase (ubiquinone-8 & 3.5 protons), EC 1.6.5.3
   4.5 H+ [cytosol] + NADH [cytosol] + Ubiquinone-8 [cytosol] ⇌ NAD [cytosol] + 3.5 H+ [extracellular space] + Ubiquinol-8 [cytosol]
   Genes: (smc01924) and (smc01925) and (smc01923) and (smc01927) and (smc01917 or smc01919) and (smc01921) and (smc01913) and (smc01922) and (smc01926) and (smc01918) and (smc01920) and (smc01914) and (smc01912) and (smc01915)

7. Manganese-ABC transport, EC 3.6.3.35, 3.A.1.15.-, 7.2.2.c
   ATP [cytosol] + H2O [cytosol] + Mn2+ [extracellular space] → H+ [cytosol] + ADP [cytosol] + Phosphate [cytosol] + Mn2+ [cytosol]
   Genes: smc02508 and smc02507 and smc02509 and smc02506

8. cytochrome oxidase bo3 (ubiquinol-8: 2.5 protons)
   2.5 H+ [cytosol] + 0.5 O2 [cytosol] + Ubiquinol-8 [cytosol] → H2O [cytosol] + 2.5 H+ [extracellular space] + Ubiquinone-8 [cytosol]
   Genes: unknown genes and smc00187 and smc00188 and unknown genes and smc02463)

9. cytochrome-c oxidase (H+/e- = 2), EC 1.9.3.1
   6 H+ [cytosol] + 0.5 O2 [cytosol] + 2 Cytochrome c2+ [cytosol] ⇌ H2O [cytosol] + 4 H+ [extracellular space] + 2 Cytochrome c3+ [cytosol]
   Genes: (smc00013) and smc03941 and (smc00010) and (smc00009)

10. L-Aspartate-ABC transport, EC 3.6.3.21
   ATP [cytosol] + H2O [cytosol] + L-Aspartate [extracellular space] → H+ [cytosol] + ADP [cytosol] + Phosphate [cytosol] + L-Aspartate [cytosol]
   Genes: smc02121 and smc02119 and smc02118 and smc02120 Closed in the default model.

11. L-Proline-ABC transport, EC 3.6.3.22
   ATP [cytosol] + H2O [cytosol] + L-Proline [extracellular space] → H+ [cytosol] + ADP [cytosol] + Phosphate [cytosol] + L-Proline [cytosol]
   Genes: smc04439

12. PIt8, EC 2.A.58.-.-
   Phosphate [extracellular space] + 3 Na+ [extracellular space] ⇌ Phosphate [cytosol] + 3 Na+ [cytosol]
   Genes: smb20153

13. D-Glucose-ABC transport, EC 7.5.2.-
   ATP [cytosol] + H2O [cytosol] + D-Glucose [extracellular space] → H+ [cytosol] + ADP [cytosol] + Phosphate [cytosol] + D-Glucose [cytosol]
   Genes: smb20231 and smb20232 and smb20233 and smb20235

14. Ammonia transport via diffusion
   NH3 [extracellular space] ⇌ NH3 [cytosol]
   Genes: smc03807

15. iron (II) transport via ABC system
   ATP [cytosol] + H2O [cytosol] + Fe2+ [extracellular space] → H+ [cytosol] + ADP [cytosol] + Phosphate [cytosol] + Fe2+ [cytosol]
   Genes: unknown gene

16. Biotin ABC transporter
   ATP [cytosol] + H2O [cytosol] + BIOT [extracellular space] → H+ [cytosol] + ADP [cytosol] + Phosphate [cytosol] + BIOT [cytosol]
   Genes: smc00964

17. Potassium uptake, EC 1.A.1.-.-
   K+ [extracellular space] ⇌ K+ [cytosol]
   Genes: sma0937

18. calcium transport in/out via proton antiporter, EC 2.A.19.-.-
   H+ [extracellular space] + Ca2+ [cytosol] ⇌ H+ [cytosol] + Ca2+ [extracellular space]
   Genes: smc02224

19. cytosine transport in via proton symport
   H+ [extracellular space] + Cytosine [extracellular space] ⇌ H+ [cytosol] + Cytosine [cytosol]
   Genes: smc00922

20. sulfate transport in via proton symport, EC 2.A.53.-.-
   H+ [extracellular space] + Sulfate [extracellular space] ⇌ H+ [cytosol] + Sulfate [cytosol]
   Genes: smb20070

21. Thiamine transport in via proton symport
   H+ [extracellular space] + Thiamin [extracellular space] ⇌ H+ [cytosol] + Thiamin [cytosol]
   Genes: smc00922

22. Uracil ion-coupled transport, EC 2.A.40.-.-
   H+ [extracellular space] + Uracil [extracellular space] ⇌ H+ [cytosol] + Uracil [cytosol]
   Genes: smc00922

23. cobalt transport in/out via permease (no H+)
   Co2+ [cytosol] ⇌ Co2+ [extracellular space]
   Genes: smc00874

24. allantoin transport in via proton symport
   H+ [extracellular space] + Allantoin [extracellular space] ⇌ H+ [cytosol] + Allantoin [cytosol]
   Genes: smc00922

25. cadminum transport out via antiport
   H+ [extracellular space] + K+ [extracellular space] + Cd2+ [cytosol] ⇌ H+ [cytosol] + K+ [cytosol] + Cd2+ [extracellular space]
   Genes: smc04167

26. Fe3+-ABC transport, EC 3.6.3.30, 7.2.2.e
   ATP [cytosol] + H2O [cytosol] + fe3 [extracellular space] → H+ [cytosol] + ADP [cytosol] + Phosphate [cytosol] + fe3 [cytosol]
   Genes: smc00784 and smc00775 and unknown gene

27. H2Ot5
   H2O [cytosol] → H2O [extracellular space]

28. CO2 transport via diffusion
   CO2 [extracellular space] ⇌ CO2 [cytosol]

29. O2 transport via diffusion
   O2 [extracellular space] ⇌ O2 [cytosol]

30. 5mta transport irreversible, extracellular
   5-Methylthioadenosine [cytosol] → 5-Methylthioadenosine [extracellular space]
   Genes: unknown gene

31. L-ornithine ABC transport, EC 3.6.3.21
   ATP [cytosol] + H2O [cytosol] + Ornithine [extracellular space] → H+ [cytosol] + ADP [cytosol] + Phosphate [cytosol] + Ornithine [cytosol]
   Genes: smc02118 and smc02119 and smc02120 and smc02121

32. D-mannose transport via PEP:Pyr PTS (periplasm)
   Phosphoenolpyruvate [cytosol] + D-Mannose [extracellular space] ⇌ Pyruvate [cytosol] + D-mannose-6-phosphate [cytosol]
   Genes: smc02753

Genes: smc00874, smc03938, smc03950, smc03939, smc04167, smc02142, smc02144, smc02145, smc02143, smc02146, smc00188, smc02463, smc00187, smc01924, smc01925, smc01923, smc01927, smc01917, smc01919, smc01921, smc01913, smc01922, smc01926, smc01918, smc01920, smc01914, smc01912, smc01915, smc02508, smc02507, smc02509, smc02506, smc00013, smc03941, smc00010, smc00009, smc02121, smc02119, smc02118, smc02120, smc04439, smb20153, smb20231, smb20232, smb20233, smb20235, smc03807, smc00964, sma0937, smc02224, smc00922, smb20070, smc00784, smc00775, smc02753

Subsystem: Transport